Glycerophospholipid metabolism in Microcystis aeruginosa PCC 9717
Subsystem of Microcystis_aeruginosa_PCC_9717_net_KBase_model (jackmeersman/ComputationalBiologyResearch), a genome-scale metabolic model of Microcystis aeruginosa PCC 9717. It holds 5 reactions and 4 genes.
The model file names no subsystems; reactions are grouped by the subsystem or pathway that their identifiers have in BiGG, VMH, KEGG or MetaCyc, so a group may be only a fragment of its pathway.

- Aminoethanol -> NH3 + Acetaldehyde in the cytosol_0. ethanolamine ammonia lyase acetaldehyde forming (EC 4.3.1.7), encoded by kb|g.24957.CDS.839.
- NADP + Glycerol-3-phosphate <-> NADPH + H+ + Glycerone-phosphate in the cytosol_0. sn-Glycerol-3-phosphate:NADP+ 2-oxidoreductase (EC 1.1.1.94), encoded by ((kb|g.24957.CDS.3952)) or ((kb|g.24957.CDS.3952)).
- NAD + Glycerol-3-phosphate <-> NADH + H+ + Glycerone-phosphate in the cytosol_0. sn-Glycerol-3-phosphate:NAD+ 2-oxidoreductase (EC 1.1.1.8, 1.1.1.94), encoded by ((kb|g.24957.CDS.3952)) or ((kb|g.24957.CDS.3952)).
- Sterol + Lecithin <-> 2-Lysolecithin + Steryl ester in the cytosol_0. Phosphatidylcholine:sterol O-acyltransferase (EC 2.3.1.43), encoded by kb|g.24957.CDS.5184.
- CTP + Phosphoethanolamine <-> PPi + CDPethanolamine in the cytosol_0. CTP:ethanolamine-phosphate cytidylyltransferase (EC 2.7.7.14), encoded by kb|g.24957.CDS.4162.

Genes: kb|g.24957.CDS.839, kb|g.24957.CDS.3952, kb|g.24957.CDS.5184, kb|g.24957.CDS.4162